Fructose and mannose metabolism in Staphylococcus aureus subsp. aureus LGA251
Subsystem of Path2Models BMID000000142693, a genome-scale metabolic model of Staphylococcus aureus subsp. aureus LGA251. It holds 13 reactions and 14 genes.
The model assigns no subsystems; reactions are grouped by the KEGG pathway of their KEGG reaction, so a group may be only a fragment of its pathway. Arrows are two-way because the pipeline did not curate directions.

1. D-fructose-1,6-bisphosphate D-glyceraldehyde-3-phosphate-lyase (glycerone-phosphate-forming), EC 4.1.2.13
   D-fructofuranose 1,6-bisphosphate(4-) ⇌ D-glyceraldehyde 3-phosphate + glycerone phosphate  (intracellular)
   Genes: SARLGA251_19260 or SARLGA251_23790

2. D-glyceraldehyde-3-phosphate aldose-ketose-isomerase, EC 5.3.1.1
   glycerone phosphate ⇌ D-glyceraldehyde 3-phosphate  (intracellular)
   Genes: SARLGA251_07080

3. D-Fructose 1-phosphate D-glyceraldehyde-3-phosphate-lyase, EC 4.1.2.13
   D-glyceraldehyde + glycerone phosphate ⇌ D-fructofuranose 1-phosphate(2-)  (intracellular)
   Genes: SARLGA251_19260 or SARLGA251_23790

4. Protein-N(pai)-phosphohistidine:sugar N(pai)-phosphotransferase, EC 2.7.1.69
   2 H(+) + Protein histidine + D-fructofuranose 1-phosphate(2-) ⇌ beta-D-fructofuranose + Protein N(pi)-phospho-L-histidine  (intracellular)
   Genes: SARLGA251_06330 or SARLGA251_24130

5. Protein-N(pai)-phosphohistidine:sugar N(pai)-phosphotransferase, EC 2.7.1.69
   2 H(+) + Protein histidine + D-sorbitol-6-phosphate ⇌ D-mannitol + Protein N(pi)-phospho-L-histidine  (intracellular)
   Genes: SARLGA251_19520 or SARLGA251_19540

6. ATP:D-fructose 6-phosphotransferase, EC 2.7.1.1, 2.7.1.4
   H(+) + ADP + beta-D-fructofuranose 6-phosphate(2-) ⇌ beta-D-fructofuranose + ATP  (intracellular)
   Genes: SARLGA251_18420

7. ATP:D-fructose 1-phosphotransferase, EC 2.7.1.3
   H(+) + ADP + D-fructofuranose 1-phosphate(2-) ⇌ beta-D-fructofuranose + ATP  (intracellular)
   Genes: SARLGA251_06330 or SARLGA251_24130

8. ATP:D-fructose-1-phosphate 6-phosphotransferase, EC 2.7.1.56
   H(+) + D-fructofuranose 1,6-bisphosphate(4-) + ADP ⇌ ATP + D-fructofuranose 1-phosphate(2-)  (intracellular)
   Genes: SARLGA251_06320

9. ATP:D-fructose-6-phosphate 1-phosphotransferase, EC 2.7.1.11
   H(+) + D-fructofuranose 1,6-bisphosphate(4-) + ADP ⇌ ATP + beta-D-fructofuranose 6-phosphate(2-)  (intracellular)
   Genes: SARLGA251_15900 or SARLGA251_22910

10. D-Fructose-1,6-bisphosphate 1-phosphohydrolase, EC 3.1.3.11
   H2O + D-fructofuranose 1,6-bisphosphate(4-) ⇌ beta-D-fructofuranose 6-phosphate(2-) + phosphate  (intracellular)
   Genes: SARLGA251_22910 or SARLGA251_15900

11. D-Mannitol-1-phosphate:NAD+ 5-oxidoreductase, EC 1.1.1.140, 1.1.1.17
   H(+) + NADH(2-) + beta-D-fructofuranose 6-phosphate(2-) ⇌ NAD(+) + D-sorbitol-6-phosphate  (intracellular)
   Genes: SARLGA251_19550

12. D-mannose-6-phosphate aldose-ketose-isomerase, EC 5.3.1.8
   beta-D-fructofuranose 6-phosphate(2-) ⇌ D-mannopyranose 6-phosphate(2-)  (intracellular)
   Genes: SARLGA251_19440 or SARLGA251_24140

13. diphosphate:D-fructose-6-phosphate 1-phosphotransferase, EC 2.7.1.90
   H(+) + D-fructofuranose 1,6-bisphosphate(4-) + phosphate ⇌ diphosphate(3-) + beta-D-fructofuranose 6-phosphate(2-)  (intracellular)
   Genes: SARLGA251_15900 or SARLGA251_22910

Genes: SARLGA251_19260, SARLGA251_23790, SARLGA251_07080, SARLGA251_15900, SARLGA251_22910, SARLGA251_06330, SARLGA251_24130, SARLGA251_19520, SARLGA251_19540, SARLGA251_18420, SARLGA251_19550, SARLGA251_19440, SARLGA251_24140, SARLGA251_06320